One subsystem of Path2Models BMID000000141951, a genome-scale metabolic model of Lactobacillus plantarum (strain ATCC BAA-793 / NCIMB 8826 / WCFS1): 2 reactions and 2 genes.
The model assigns no subsystems; reactions are grouped by the KEGG pathway of their KEGG reaction, so a group may be only a fragment of its pathway. Arrows are two-way because the pipeline did not curate directions.

reaction | equation | compartment | EC | gene rule | PMID
retinol:NAD+ oxidoreductase | H(+) + NADH(2-) + retinal <-> all-trans-retinol + NAD(+) | intracellular | 1.1.1.1, 1.1.1.105 | lp_1665 or lp_2873 | -
retinol: NADP+ oxidoreductase | H(+) + retinal + NADPH <-> all-trans-retinol + NADP(+) | intracellular | 1.1.1.-, 1.1.1.105, 1.1.1.300 | lp_1665 or lp_2873 | -

Subsystem: Retinol metabolism